One subsystem of BC05_46 (blhansen/GEM_method_review), a genome-scale metabolic model of an organism or community that the file does not name: 45 reactions and 3 genes.
The model file names no subsystems; reactions are grouped by the subsystem or pathway that their identifiers have in BiGG, VMH, KEGG or MetaCyc, so a group may be only a fragment of its pathway.

1. cholesterol precursor intracellular transport
   cholesta-5,7-dien-3beta-ol [endoplasmic reticulum] ⇌ cholesta-5,7-dien-3beta-ol [cytoplasm]

2. intracellular transport
   arachidonate [cytoplasm] ⇌ arachidonate [endoplasmic reticulum]

3. Asn-X-Ser/Thr transport (from ER to lysosome)
   protein-linked asparagine residue (N-glycosylation site) [endoplasmic reticulum] ⇌ protein-linked asparagine residue (N-glycosylation site) [lysosome]

4. ADP/ATP transporter, endoplasmic reticulum, EC 2.7.4.6
   ADP(3-) [endoplasmic reticulum] + ATP(4-) [cytoplasm] ⇌ ADP(3-) [cytoplasm] + ATP(4-) [endoplasmic reticulum]

5. AMP/ATP transporter, endoplasmic reticulum
   AMP(2-) [endoplasmic reticulum] + ATP(4-) [cytoplasm] ⇌ AMP(2-) [cytoplasm] + ATP(4-) [endoplasmic reticulum]

6. glucuronidated compound transport
   mono(glucosyluronic acid)bilirubin(2-) [cytoplasm] ⇌ mono(glucosyluronic acid)bilirubin(2-) [endoplasmic reticulum]

7. lipid, flip-flop intracellular transport
   bilirubin(2-) [cytoplasm] ⇌ bilirubin(2-) [endoplasmic reticulum]

8. ceramide transport protein
   N-acylsphingosine [cytoplasm] ⇌ N-acylsphingosine [endoplasmic reticulum]
   Genes: HGNC:2205

9. ceramide transport protein
   D-glucosyl-N-acylsphingosine [cytoplasm] ⇌ D-glucosyl-N-acylsphingosine [endoplasmic reticulum]
   Genes: HGNC:2205

10. choline intracellular transport
   choline [endoplasmic reticulum] ⇌ choline [cytoplasm]

11. CO2 endoplasmic reticular transport via diffusion
   carbon dioxide [cytoplasm] ⇌ carbon dioxide [endoplasmic reticulum]

12. COA transporter, endoplasmic reticulum
   coenzyme A(4-) [cytoplasm] ⇌ coenzyme A(4-) [endoplasmic reticulum]

13. Dehydroepiandrosterone transport
   dehydroepiandrosterone [endoplasmic reticulum] ⇌ dehydroepiandrosterone [cytoplasm]

14. FADH2 transporter, endoplasmic reticulum
   FADH2(2-) [cytoplasm] → FADH2(2-) [endoplasmic reticulum]

15. FAD transporter, endoplasmic reticulum
   FAD [endoplasmic reticulum] → FAD [cytoplasm]

16. FOR transporter, endoplasmic reticulum
   formate [cytoplasm] ⇌ formate [endoplasmic reticulum]

17. glucose transport, endoplasmic reticulum
   D-glucopyranose [cytoplasm] ⇌ D-glucopyranose [endoplasmic reticulum]

18. H2O endoplasmic reticulum transport
   water [cytoplasm] ⇌ water [endoplasmic reticulum]

19. palmitate ER export
   palmitate [endoplasmic reticulum] → palmitate [cytoplasm]

20. H transporter, endoplasmic reticulum
   proton [cytoplasm] ⇌ proton [endoplasmic reticulum]

21. NADH transporter, endoplasmic reticulum
   NADH(2-) [cytoplasm] → NADH(2-) [endoplasmic reticulum]

22. NADPH transporter, endoplasmic reticulum
   NADPH(4-) [cytoplasm] → NADPH(4-) [endoplasmic reticulum]

23. NADP transporter, endoplasmic reticulum
   NADP(3-) [endoplasmic reticulum] → NADP(3-) [cytoplasm]

24. NAD transporter, endoplasmic reticulum
   NAD(1-) [endoplasmic reticulum] → NAD(1-) [cytoplasm]

25. O2  transport, endoplasmic reticulum
   dioxygen [cytoplasm] ⇌ dioxygen [endoplasmic reticulum]

26. phosphatidate scramblase
   phosphatidate(2-) [cytoplasm] ⇌ phosphatidate(2-) [endoplasmic reticulum]

27. phosphatidylcholine scramblase
   phosphatidylcholine [cytoplasm] ⇌ phosphatidylcholine [endoplasmic reticulum]

28. phosphatidylethanolamine scramblase
   phosphatidylethanolamine [cytoplasm] ⇌ phosphatidylethanolamine [endoplasmic reticulum]

29. phosphate transport, endoplasmic reticulum
   hydrogenphosphate [endoplasmic reticulum] ⇌ hydrogenphosphate [cytoplasm]
   Genes: HGNC:4061

30. Diphosphate transporter, endoplasmic reticulum
   diphosphate(3-) [cytoplasm] ⇌ diphosphate(3-) [endoplasmic reticulum]

31. retinoyl glucuronide efflux (13-cis)
   1-O-all-trans-retinoyl-beta-glucuronic acid [cytoplasm] → 1-O-all-trans-retinoyl-beta-glucuronic acid [extracellular space]

32. sphinganine intracellular transport
   sphinganine(1+) [endoplasmic reticulum] ⇌ sphinganine(1+) [cytoplasm]

33. sphingosine-1-phosphate transport
   sphingosine 1-phosphate(1-) [cytoplasm] ⇌ sphingosine 1-phosphate(1-) [endoplasmic reticulum]

34. testosterone intracellular transport
   testosterone [endoplasmic reticulum] ⇌ testosterone [cytoplasm]

35. lipid, flip-flop intracellular transport
   7alpha,12alpha-dihydroxycholest-4-en-3-one [cytoplasm] ⇌ 7alpha,12alpha-dihydroxycholest-4-en-3-one [endoplasmic reticulum]

36. Postulated transport reaction
   UDP-D-glucose(2-) [cytoplasm] ⇌ UDP-D-glucose(2-) [endoplasmic reticulum]

37. Facilitated diffusion
   (R)-carnitine [cytoplasm] + O-palmitoleoylcarnitine [endoplasmic reticulum] ⇌ (R)-carnitine [endoplasmic reticulum] + O-palmitoleoylcarnitine [cytoplasm]

38. Facilitated diffusion
   O-malonylcarnitine [endoplasmic reticulum] + (R)-carnitine [cytoplasm] ⇌ O-malonylcarnitine [cytoplasm] + (R)-carnitine [endoplasmic reticulum]

39. Transport reaction
   3alpha,7alpha,12alpha-trihydroxy-5beta-cholestan-26-oic acid [cytoplasm] → 3alpha,7alpha,12alpha-trihydroxy-5beta-cholestan-26-oic acid [endoplasmic reticulum]

40. Utilized transport
   UDP-alpha-D-glucuronate(3-) [cytoplasm] ⇌ UDP-alpha-D-glucuronate(3-) [endoplasmic reticulum]

41. Utilized transport
   gamma-linolenoyl-CoA(4-) [cytoplasm] ⇌ gamma-linolenoyl-CoA(4-) [endoplasmic reticulum]

42. Utilized transport
   all-cis-icosa-8,11,14-trienoyl-CoA [cytoplasm] ⇌ all-cis-icosa-8,11,14-trienoyl-CoA [endoplasmic reticulum]

43. Transport of octadecenoyl coA into the enterocytes
   oleate [cytoplasm] ⇌ oleate [endoplasmic reticulum]
   Genes: HGNC:3555

44. transport of cholesterol into the cytosol
   cholesterol [endoplasmic reticulum] ⇌ cholesterol [cytoplasm]

45. transport of Farnesyl diphosphate into the endoplasmic reticulum
   2-trans,6-trans-farnesyl diphosphate(3-) [cytoplasm] ⇌ 2-trans,6-trans-farnesyl diphosphate(3-) [endoplasmic reticulum]

Genes: HGNC:2205, HGNC:4061, HGNC:3555

Subsystem: Transport, Endoplasmic Reticular